One subsystem of lane821s003036_shovill (franciscozorrilla/soil_auxo), a genome-scale metabolic model of an organism or community that the file does not name: 148 reactions and 103 genes (part 1 of 2).
The model file names no subsystems; reactions are grouped by the subsystem or pathway that their identifiers have in BiGG, VMH, KEGG or MetaCyc, so a group may be only a fragment of its pathway.

1. 1,2 diacylglycerol transport via flipping (periplasm to cytoplasm, n-C12:0)
   1,2-Diacyl-sn-glycerol (didodecanoyl, n-C12:0) [periplasm] => 1,2-Diacyl-sn-glycerol (didodecanoyl, n-C12:0) [cytosol]

2. 1,2 diacylglycerol transport via flipping (periplasm to cytoplasm, n-C14:0)
   1,2-Diacyl-sn-glycerol (ditetradecanoyl, n-C14:0) [periplasm] => 1,2-Diacyl-sn-glycerol (ditetradecanoyl, n-C14:0) [cytosol]

3. 1,2 diacylglycerol transport via flipping (periplasm to cytoplasm, n-C14:1)
   1,2-Diacyl-sn-glycerol (ditetradec-7-enoyl, n-C14:1) [periplasm] => 1,2-Diacyl-sn-glycerol (ditetradec-7-enoyl, n-C14:1) [cytosol]

4. 1,2 diacylglycerol transport via flipping (periplasm to cytoplasm, n-C16:0)
   1,2-Diacyl-sn-glycerol (dihexadecanoyl, n-C16:0) [periplasm] => 1,2-Diacyl-sn-glycerol (dihexadecanoyl, n-C16:0) [cytosol]

5. 1,2 diacylglycerol transport via flipping (periplasm to cytoplasm, n-C16:1)
   1,2-Diacyl-sn-glycerol (dihexadec-9-enoyl, n-C16:1) [periplasm] => 1,2-Diacyl-sn-glycerol (dihexadec-9-enoyl, n-C16:1) [cytosol]

6. 1,2 diacylglycerol transport via flipping (periplasm to cytoplasm, n-C18:0)
   1,2-Diacyl-sn-glycerol (dioctadecanoyl, n-C18:0) [periplasm] => 1,2-Diacyl-sn-glycerol (dioctadecanoyl, n-C18:0) [cytosol]

7. 1,2 diacylglycerol transport via flipping (periplasm to cytoplasm, n-C18:1)
   1,2-Diacyl-sn-glycerol (dioctadec-11-enoyl, n-C18:1) [periplasm] => 1,2-Diacyl-sn-glycerol (dioctadec-11-enoyl, n-C18:1) [cytosol]

8. 2 5 diketo D gluconate transport via proton symport  reversible  periplasm
   2,5-diketo-D-gluconate [periplasm] + H+ [periplasm] => 2,5-diketo-D-gluconate [cytosol] + H+ [cytosol]

9. 2-Acyl-sn-glycero-3-phosphoethanolamine (n-C12:0) transporter via facilitated diffusion (periplasm)
   2-Acyl-sn-glycero-3-phosphoethanolamine (n-C12:0) [periplasm] => 2-Acyl-sn-glycero-3-phosphoethanolamine (n-C12:0) [cytosol]

10. 2-Acyl-sn-glycero-3-phosphoethanolamine (n-C14:0) transporter via facilitated diffusion (periplasm)
   2-Acyl-sn-glycero-3-phosphoethanolamine (n-C14:0) [periplasm] => 2-Acyl-sn-glycero-3-phosphoethanolamine (n-C14:0) [cytosol]

11. 2-Acyl-sn-glycero-3-phosphoethanolamine (n-C14:1) transporter via facilitated diffusion (periplasm)
   2-Acyl-sn-glycero-3-phosphoethanolamine (n-C14:1) [periplasm] => 2-Acyl-sn-glycero-3-phosphoethanolamine (n-C14:1) [cytosol]

12. 2-Acyl-sn-glycero-3-phosphoethanolamine (n-C16:0) transporter via facilitated diffusion (periplasm)
   2-Acyl-sn-glycero-3-phosphoethanolamine (n-C16:0) [periplasm] => 2-Acyl-sn-glycero-3-phosphoethanolamine (n-C16:0) [cytosol]

13. 2-Acyl-sn-glycero-3-phosphoethanolamine (n-C16:1) transporter via facilitated diffusion (periplasm)
   2-Acyl-sn-glycero-3-phosphoethanolamine (n-C16:1) [periplasm] => 2-Acyl-sn-glycero-3-phosphoethanolamine (n-C16:1) [cytosol]

14. 2-Acyl-sn-glycero-3-phosphoethanolamine (n-C18:0) transporter via facilitated diffusion (periplasm)
   2-Acyl-sn-glycero-3-phosphoethanolamine (n-C18:0) [periplasm] => 2-Acyl-sn-glycero-3-phosphoethanolamine (n-C18:0) [cytosol]

15. 2-Acyl-sn-glycero-3-phosphoethanolamine (n-C18:1) transporter via facilitated diffusion (periplasm)
   2-Acyl-sn-glycero-3-phosphoethanolamine (n-C18:1) [periplasm] => 2-Acyl-sn-glycero-3-phosphoethanolamine (n-C18:1) [cytosol]

16. H+/Isovalerate symport (periplasm)
   3-Methylbutanoic acid [periplasm] + H+ [periplasm] => 3-Methylbutanoic acid [cytosol] + H+ [cytosol]
   Genes: contig00006_151

17. Na+/Isovalerate symport (periplasm)
   3-Methylbutanoic acid [periplasm] + Sodium [periplasm] => 3-Methylbutanoic acid [cytosol] + Sodium [cytosol]
   Genes: contig00006_151

18. N-Acetyl-D-glucosamine transport via PEP:Pyr PTS  (periplasm)
   N-Acetyl-D-glucosamine [periplasm] + Phosphoenolpyruvate [cytosol] => N-Acetyl-D-glucosamine 6-phosphate [cytosol] + Pyruvate [cytosol]
   Genes: contig00003_655 or (contig00003_431 and contig00003_655)

19. O-Acetyl-L-serine export via facilitated transport
   O-Acetyl-L-serine [cytosol] => O-Acetyl-L-serine [periplasm]
   Genes: contig00002_541

20. Acetate reversible transport via proton symport (periplasm)
   Acetate [periplasm] + H+ [periplasm] => Acetate [cytosol] + H+ [cytosol]
   Genes: contig00006_151

21. Na+/Acetate symport (periplasm)
   Acetate [periplasm] + Sodium [periplasm] => Acetate [cytosol] + Sodium [cytosol]
   Genes: contig00006_151 or contig00006_156

22. Adenine transport via proton symport (reversible) (periplasm)
   Adenine [periplasm] + H+ [periplasm] => Adenine [cytosol] + H+ [cytosol]
   Genes: contig00001_513

23. D-alanyl-D-alanine (DalaDala) transport via ABC system (periplasm)
   D-Alanyl-D-alanine [periplasm] + ATP [cytosol] + H2O [cytosol] => ADP [cytosol] + D-Alanyl-D-alanine [cytosol] + H+ [cytosol] + Phosphate [cytosol]
   Genes: (contig00001_349 and contig00001_883 and contig00004_57) or (contig00001_226 and contig00001_349 and contig00001_883 and contig00004_57) or (contig00001_778 and contig00001_779 and contig00004_58 and contig00004_59) or (contig00001_224 and contig00001_778 and contig00001_779 and contig00004_58 and contig00004_59) or (contig00001_778 and contig00001_779 and contig00004_212 and contig00004_58 and contig00004_59)

24. L-alanine transport via ABC system (periplasm)
   L-Alanine [periplasm] + ATP [cytosol] + H2O [cytosol] => ADP [cytosol] + L-Alanine [cytosol] + H+ [cytosol] + Phosphate [cytosol]
   Genes: (contig00001_541 and contig00001_542 and contig00003_694 and contig00003_698) or (contig00001_541 and contig00001_542 and contig00003_694 and contig00003_695 and contig00003_698) or (contig00001_541 and contig00003_694 and contig00003_695 and contig00003_697 and contig00003_698)

25. L-aspartate transport via ABC system (periplasm), EC 3.6.3.21
   L-Aspartate [periplasm] + ATP [cytosol] + H2O [cytosol] => ADP [cytosol] + L-Aspartate [cytosol] + H+ [cytosol] + Phosphate [cytosol]
   Genes: (contig00001_17 and contig00001_20) or (contig00001_20 and contig00002_760)

26. Butanesulfonate transport via ABC system (periplasm)
   ATP [cytosol] + Butanesulfonate [periplasm] + H2O [cytosol] => ADP [cytosol] + Butanesulfonate [cytosol] + H+ [cytosol] + Phosphate [cytosol]
   Genes: contig00002_352 or contig00002_775 or (contig00002_352 and contig00002_353) or (contig00002_352 and contig00003_224) or (contig00002_352 and contig00004_93) or (contig00002_634 and contig00002_636)

27. Butyrate transport via proton symport, reversible (periplasm)
   Butyrate (n-C4:0) [periplasm] + H+ [periplasm] => Butyrate (n-C4:0) [cytosol] + H+ [cytosol]
   Genes: contig00006_151

28. Butyrate transport via sodium symport (periplasm)
   Butyrate (n-C4:0) [periplasm] + Sodium [periplasm] => Butyrate (n-C4:0) [cytosol] + Sodium [cytosol]
   Genes: contig00006_151

29. Calcium transport via ABC system (periplasm), EC 3.6.3.8
   ATP [cytosol] + Calcium [periplasm] + H2O [cytosol] => ADP [cytosol] + Calcium [cytosol] + H+ [cytosol] + Phosphate [cytosol]
   Genes: contig00004_233

30. Cadmium (Cd+2) transport out via proton antiport (periplasm)
   Cadmium [cytosol] + H+ [periplasm] + Potassium [periplasm] => Cadmium [periplasm] + H+ [cytosol] + Potassium [cytosol]
   Genes: contig00001_204 or contig00002_286 or (contig00001_204 and contig00002_286)

31. Cellobiose transport via PEPPyr PTS
   Cellobiose [extracellular space] + Phosphoenolpyruvate [cytosol] => 6-Phospho-beta-D-glucosyl-(1,4)-D-glucose [cytosol] + Pyruvate [cytosol]
   Genes: contig00001_355

32. L-Cysteinylglycine (Cys-Gly) transport via ABC system (periplasm)
   ATP [cytosol] + Cys Gly [periplasm] + H2O [cytosol] => ADP [cytosol] + Cys Gly [cytosol] + H+ [cytosol] + Phosphate [cytosol]
   Genes: (contig00001_778 and contig00001_779 and contig00004_58 and contig00004_59) or (contig00001_224 and contig00001_778 and contig00001_779 and contig00004_58 and contig00004_59) or (contig00001_778 and contig00001_779 and contig00004_212 and contig00004_58 and contig00004_59)

33. Choline transport via ABC system (periplasm)
   ATP [cytosol] + Choline [periplasm] + H2O [cytosol] => ADP [cytosol] + Choline [cytosol] + H+ [cytosol] + Phosphate [cytosol]
   Genes: contig00004_162

34. CO2 transporter via diffusion (periplasm)
   CO2 [periplasm] <=> CO2 [cytosol]
   Genes: none (spontaneous)

35. Cobalt transport out via proton antiporter (periplasm)
   Co2+ [cytosol] + H+ [periplasm] + Potassium [periplasm] => Co2+ [periplasm] + H+ [cytosol] + Potassium [cytosol]
   Genes: contig00001_204 or contig00002_286 or (contig00001_204 and contig00002_286)

36. Crotonobetaine transport via ABC system (periplasm)
   ATP [cytosol] + Crotonobetaine [periplasm] + H2O [cytosol] => ADP [cytosol] + Crotonobetaine [cytosol] + H+ [cytosol] + Phosphate [cytosol]
   Genes: contig00002_393 or (contig00002_392 and contig00002_393)

37. Cronobetaine outward transport (H+ antiport)
   Crotonobetaine [periplasm] + H+ [periplasm] <=> Crotonobetaine [cytosol] + H+ [cytosol]

38. Copper transport via ABC system (periplasm), EC 3.6.3.4
   ATP [cytosol] + Copper [periplasm] + H2O [cytosol] => ADP [cytosol] + Copper [cytosol] + H+ [cytosol] + Phosphate [cytosol]
   Genes: contig00002_575 and contig00003_540

39. L-cysteine export via ABC system (cytoplasm to periplasm), EC 3.6.3.21
   ATP [cytosol] + L-Cysteine [cytosol] + H2O [cytosol] => ADP [cytosol] + L-Cysteine [periplasm] + H+ [cytosol] + Phosphate [cytosol]
   Genes: contig00004_272

40. L-cysteine export via facilitated transport
   L-Cysteine [cytosol] => L-Cysteine [periplasm]
   Genes: contig00002_541

41. D-alanine transport in via proton symport (periplasm)
   D-Alanine [periplasm] + H+ [periplasm] => D-Alanine [cytosol] + H+ [cytosol]
   Genes: contig00004_243

42. D-serine transport in via proton symport (periplasm)
   H+ [periplasm] + D-Serine [periplasm] => H+ [cytosol] + D-Serine [cytosol]
   Genes: contig00004_243

43. Ethanesulfonate transport via ABC system (periplasm)
   ATP [cytosol] + Ethanesulfonate [periplasm] + H2O [cytosol] => ADP [cytosol] + Ethanesulfonate [cytosol] + H+ [cytosol] + Phosphate [cytosol]
   Genes: (contig00002_352 and contig00002_353) or (contig00002_352 and contig00003_224) or (contig00002_352 and contig00004_93) or (contig00002_634 and contig00002_636)

44. Iron (III) transport via ABC system (GTP) (periplasm)
   Iron (Fe3+) [periplasm] + GTP [cytosol] + H2O [cytosol] => Iron (Fe3+) [cytosol] + GDP [cytosol] + H+ [cytosol] + Phosphate [cytosol]
   Genes: contig00003_451

45. Enterochelin transport (secretion)
   Enterochelin [cytosol] + H+ [periplasm] => Enterochelin [periplasm] + H+ [cytosol]
   Genes: contig00002_1018

46. Fructose transport via PEP:Pyr PTS (f6p generating) (periplasm)
   D-Fructose [periplasm] + Phosphoenolpyruvate [cytosol] => D-Fructose 6-phosphate [cytosol] + Pyruvate [cytosol]
   Genes: contig00003_655

47. Sn-glycerol-3-phosphocholine transport via ABC system (periplasm)
   ATP [cytosol] + Sn-Glycero-3-phosphocholine [periplasm] + H2O [cytosol] => ADP [cytosol] + Sn-Glycero-3-phosphocholine [cytosol] + H+ [cytosol] + Phosphate [cytosol]
   Genes: (contig00001_584 and contig00001_607 and contig00004_268) or (contig00002_329 and contig00002_949 and contig00004_268) or (contig00002_949 and contig00004_268 and contig00006_41)

48. Sn-glycerol-3-phosphoethanolamine transport via ABC system (periplasm)
   ATP [cytosol] + Sn-Glycero-3-phosphoethanolamine [periplasm] + H2O [cytosol] => ADP [cytosol] + Sn-Glycero-3-phosphoethanolamine [cytosol] + H+ [cytosol] + Phosphate [cytosol]
   Genes: (contig00001_584 and contig00001_607 and contig00004_268) or (contig00002_329 and contig00002_949 and contig00004_268) or (contig00002_949 and contig00004_268 and contig00006_41)

49. Sn-glycerol-3-phosphoglycerol transport via ABC system (periplasm)
   ATP [cytosol] + Glycerophosphoglycerol [periplasm] + H2O [cytosol] => ADP [cytosol] + Glycerophosphoglycerol [cytosol] + H+ [cytosol] + Phosphate [cytosol]
   Genes: (contig00001_584 and contig00001_607 and contig00004_268) or (contig00002_329 and contig00002_949 and contig00004_268) or (contig00002_949 and contig00004_268 and contig00006_41)

50. Sn-glycerol-3-phosphoethanolamine transport via ABC system (periplasm)
   ATP [cytosol] + Sn-Glycero-3-phospho-1-inositol [periplasm] + H2O [cytosol] => ADP [cytosol] + Sn-Glycero-3-phospho-1-inositol [cytosol] + H+ [cytosol] + Phosphate [cytosol]
   Genes: (contig00001_584 and contig00001_607 and contig00004_268) or (contig00002_329 and contig00002_949 and contig00004_268) or (contig00002_949 and contig00004_268 and contig00006_41)

51. Sn-glycerol-3-phosphoserine transport via ABC system (periplasm)
   ATP [cytosol] + Glycerophosphoserine [periplasm] + H2O [cytosol] => ADP [cytosol] + Glycerophosphoserine [cytosol] + H+ [cytosol] + Phosphate [cytosol]
   Genes: (contig00001_584 and contig00001_607 and contig00004_268) or (contig00002_329 and contig00002_949 and contig00004_268) or (contig00002_949 and contig00004_268 and contig00006_41)

52. D-galactose transport via ABC system (periplasm), EC 3.6.3.17
   ATP [cytosol] + D-Galactose [periplasm] + H2O [cytosol] => ADP [cytosol] + D-Galactose [cytosol] + H+ [cytosol] + Phosphate [cytosol]
   Genes: contig00004_199 or contig00005_41 or (contig00004_199 and contig00004_200) or (contig00006_89 and contig00006_90 and contig00006_91) or (contig00006_89 and contig00006_90 and contig00006_92) or (contig00006_89 and contig00006_90 and contig00006_91 and contig00006_92)

53. D-glucarate transport via proton symport, reversible (periplasm)
   D-Glucarate [periplasm] + H+ [periplasm] => D-Glucarate [cytosol] + H+ [cytosol]
   Genes: contig00003_295

54. D-glucose transport via ABC system (periplasm), EC 3.6.3.17
   ATP [cytosol] + D-Glucose [periplasm] + H2O [cytosol] => ADP [cytosol] + D-Glucose [cytosol] + H+ [cytosol] + Phosphate [cytosol]
   Genes: contig00004_199 or contig00005_41 or (contig00004_199 and contig00004_200)

55. D-glucose transport via PEP:Pyr PTS (periplasm)
   D-Glucose [periplasm] + Phosphoenolpyruvate [cytosol] => D-Glucose 6-phosphate [cytosol] + Pyruvate [cytosol]
   Genes: contig00003_655

56. L-glutamate transport via ABC system (periplasm), EC 3.6.3.21
   ATP [cytosol] + L-Glutamate [periplasm] + H2O [cytosol] => ADP [cytosol] + L-Glutamate [cytosol] + H+ [cytosol] + Phosphate [cytosol]
   Genes: (contig00001_17 and contig00001_20) or (contig00001_20 and contig00002_760)

57. Sn-Glycerol 3-phosphate transport via ABC system (periplasm), EC 3.6.3.20
   ATP [cytosol] + Glycerol 3-phosphate [periplasm] + H2O [cytosol] => ADP [cytosol] + Glycerol 3-phosphate [cytosol] + H+ [cytosol] + Phosphate [cytosol]
   Genes: (contig00001_584 and contig00001_607 and contig00004_268) or (contig00002_329 and contig00002_949 and contig00004_268) or (contig00002_949 and contig00004_268 and contig00006_41)

58. Glycolate transport via sodium symport (periplasm)
   Glycolate [periplasm] + Sodium [periplasm] => Glycolate [cytosol] + Sodium [cytosol]
   Genes: contig00006_156

59. Glycerol transport via channel (periplasm)
   Glycerol [cytosol] <=> Glycerol [periplasm]
   Genes: none (spontaneous)

60. Guanine transport in via proton symport (periplasm)
   Guanine [periplasm] + H+ [periplasm] => Guanine [cytosol] + H+ [cytosol]
   Genes: contig00001_513

61. H2O transport via diffusion (periplasm)
   H2O [periplasm] <=> H2O [cytosol]
   Genes: contig00001_287 or contig00004_391 (can also be spontaneous)

62. Mercury  Hg2  transport via diffusion  periplasm to cytoplasm
   Mercury charged 2 [periplasm] => Mercury charged 2 [cytosol]

63. L-histidine transport via ABC system (periplasm), EC 3.6.3.21
   ATP [cytosol] + H2O [cytosol] + L-Histidine [periplasm] => ADP [cytosol] + H+ [cytosol] + L-Histidine [cytosol] + Phosphate [cytosol]
   Genes: contig00002_761

64. L-histidine reversible transport via proton symport (periplasm)
   H+ [periplasm] + L-Histidine [periplasm] => H+ [cytosol] + L-Histidine [cytosol]
   Genes: contig00004_400

65. H+/K+ gastric/non-gastric P-ATPase and ABC ATPase (periplasm), EC 3.6.3.10, 3.6.3.12
   ATP [cytosol] + H2O [cytosol] + Potassium [periplasm] => ADP [cytosol] + H+ [periplasm] + Potassium [cytosol] + Phosphate [cytosol]
   Genes: contig00002_372

66. Hypoxanthine transport in via proton symport (periplasm)
   H+ [periplasm] + Hypoxanthine [periplasm] => H+ [cytosol] + Hypoxanthine [cytosol]
   Genes: contig00001_513

67. L-isoleucine transport via ABC system (periplasm)
   ATP [cytosol] + H2O [cytosol] + L-Isoleucine [periplasm] => ADP [cytosol] + H+ [cytosol] + L-Isoleucine [cytosol] + Phosphate [cytosol]
   Genes: (contig00001_541 and contig00001_542 and contig00003_694 and contig00003_698) or (contig00001_541 and contig00002_735 and contig00003_694 and contig00003_695) or (contig00001_541 and contig00001_542 and contig00003_694 and contig00003_695 and contig00003_698) or (contig00001_541 and contig00003_694 and contig00003_695 and contig00003_697 and contig00003_698) or (contig00002_735 and contig00002_736 and contig00002_737 and contig00002_738 and contig00002_739)

68. Isethionate transport via ABC system (periplasm)
   ATP [cytosol] + H2O [cytosol] + Isethionic acid [periplasm] => ADP [cytosol] + H+ [cytosol] + Isethionic acid [cytosol] + Phosphate [cytosol]
   Genes: contig00002_352 or contig00002_775 or (contig00002_352 and contig00002_353) or (contig00002_352 and contig00003_224) or (contig00002_352 and contig00004_93) or (contig00002_634 and contig00002_636)

69. Lactose transport via proton aniport (periplasm)
   H+ [periplasm] + Lactose [cytosol] => H+ [cytosol] + Lactose [periplasm]
   Genes: contig00004_343

70. L-leucine transport via ABC system (periplasm)
   ATP [cytosol] + H2O [cytosol] + L-Leucine [periplasm] => ADP [cytosol] + H+ [cytosol] + L-Leucine [cytosol] + Phosphate [cytosol]
   Genes: (contig00001_541 and contig00001_542 and contig00003_694) or (contig00001_541 and contig00001_542 and contig00003_694 and contig00003_695) or (contig00001_541 and contig00001_542 and contig00003_694 and contig00003_698) or (contig00001_541 and contig00002_735 and contig00003_694 and contig00003_695) or (contig00001_541 and contig00003_694 and contig00003_695 and contig00003_697) or (contig00001_541 and contig00001_542 and contig00003_694 and contig00003_695 and contig00003_698) or (contig00001_541 and contig00003_694 and contig00003_695 and contig00003_697 and contig00003_698) or (contig00002_735 and contig00002_736 and contig00002_737 and contig00002_738 and contig00002_739)

71. Maltohexaose transport via ABC system (periplasm)
   ATP [cytosol] + H2O [cytosol] + Maltohexaose [periplasm] => ADP [cytosol] + H+ [cytosol] + Maltohexaose [cytosol] + Phosphate [cytosol]
   Genes: (contig00004_123 and contig00004_268) or (contig00001_87 and contig00004_123 and contig00004_268)

72. Cytosine transport in via proton symport  periplasm
   5-Methylcytosine [periplasm] + H+ [periplasm] => 5-Methylcytosine [cytosol] + H+ [cytosol]

73. Methanol reversible transport via diffusion (periplasm)
   Methanol [periplasm] <=> Methanol [cytosol]
   Genes: none (spontaneous)

74. L-methionine transport via ABC system (periplasm)
   ATP [cytosol] + H2O [cytosol] + L-Methionine [periplasm] => ADP [cytosol] + H+ [cytosol] + L-Methionine [cytosol] + Phosphate [cytosol]
   Genes: contig00003_743 or (contig00003_743 and contig00004_437) or (contig00004_436 and contig00004_437)

75. Mannitol transport via PEP:Pyr PTS (periplasm)
   D-Mannitol [periplasm] + Phosphoenolpyruvate [cytosol] => D-Mannitol 1-phosphate [cytosol] + Pyruvate [cytosol]
   Genes: contig00001_358 and contig00003_655

76. Manganese (Mn+2) transport in via proton symport (periplasm)
   H+ [periplasm] + Manganese [periplasm] => H+ [cytosol] + Manganese [cytosol]
   Genes: contig00002_714

Subsystem: Transport, Inner Membrane